Cardiolipin Biosynthesis CL(18:1(11Z)/18:0/22:5(4Z,7Z,10Z,13Z,16Z)/18:1(9Z)) (SMP0070423, PW071439)

Organism: Mus musculus
Category: Metabolic

Summary:
Cardiolipin (CL) is an important component of the inner mitochondrial membrane where it constitutes about 20% of the total lipid composition. It is essential for the optimal function of numerous enzymes that are involved in mitochondrial energy metabolism (Wikipedia). Cardiolipin biosynthesis occurs mainly in the mitochondria, but there also exists an alternative synthesis route for CDP-diacylglycerol that takes place in the endoplasmic reticulum. This second route may supplement this pathway. All membrane-localized enzymes are coloured dark green in the image. First, dihydroxyacetone phosphate (or glycerone phosphate) from glycolysis is used by the cytosolic enzyme glycerol-3-phosphate dehydrogenase [NAD(+)] to synthesize sn-glycerol 3-phosphate. Second, the mitochondrial outer membrane enzyme glycerol-3-phosphate acyltransferase esterifies an acyl-group to the sn-1 position of sn-glycerol 3-phosphate to form 1-acyl-sn-glycerol 3-phosphate (lysophosphatidic acid or LPA). Third, the enzyme 1-acyl-sn-glycerol-3-phosphate acyltransferase converts LPA into phosphatidic acid (PA or 1,2-diacyl-sn-glycerol 3-phosphate) by esterifying an acyl-group to the sn-2 position of the glycerol backbone. PA is then transferred to the inner mitochondrial membrane to continue cardiolipin synthesis. Fourth, magnesium-dependent phosphatidate cytidylyltransferase catalyzes the conversion of PA into CDP-diacylglycerol. Fifth, CDP-diacylglycerol--glycerol-3-phosphate 3-phosphatidyltransferase synthesizes phosphatidylglycerophosphate (PGP). Sixth, phosphatidylglycerophosphatase and protein-tyrosine phosphatase dephosphorylates PGP to form phosphatidylglycerol (PG). Last, cardiolipin synthase catalyzes the synthesis of cardiolipin by transferring a phosphatidyl group from a second CDP-diacylglycerol to PG. It requires a divalent metal cation cofactor.

Reactions and transport:
1. NADH + Dihydroxyacetone phosphate + Hydrogen Ion => NAD + Glycerol 3-phosphate; catalysed by Glycerol-3-phosphate dehydrogenase [NAD(+)], cytoplasmic (Gpd1)
2. Glycerol 3-phosphate + cis-Vaccenoyl-CoA => Coenzyme A + LPA(18:1(11Z)/0:0); catalysed by Glycerol-3-phosphate acyltransferase 1, mitochondrial (Gpam)
3. Stearoyl-CoA + LPA(18:1(11Z)/0:0) => Coenzyme A + PA(18:1(11Z)/18:0); catalysed by 1-acyl-sn-glycerol-3-phosphate acyltransferase epsilon (Agpat5)
4. Transport: PA(18:1(11Z)/18:0) [Mitochondrial Outer Membrane] => PA(18:1(11Z)/18:0) [Mitochondrial Inner Membrane]
5. Cytidine triphosphate + PA(18:1(11Z)/18:0) => CDP-DG(18:1(11Z)/18:0) + Pyrophosphate; catalysed by Phosphatidate cytidylyltransferase 2 (Cds2); EC 2.7.7.41
6. CDP-DG(18:1(11Z)/18:0) + Glycerol 3-phosphate => Cytidine monophosphate + PGP(18:1(11Z)/18:0); catalysed by CDP-diacylglycerol--glycerol-3-phosphate 3-phosphatidyltransferase, mitochondrial (Pgs1); EC 2.7.8.5
7. Water + PGP(18:1(11Z)/18:0) => Phosphate + PG(18:1(11Z)/18:0); catalysed by Phosphatidylglycerophosphatase and protein-tyrosine phosphatase 1 (Ptpmt1)
8. CDP-DG(22:5(4Z,7Z,10Z,13Z,16Z)/18:1(9Z)) + PG(18:1(11Z)/18:0) => Cytidine monophosphate + CL(18:1(11Z)/18:0/22:5(4Z,7Z,10Z,13Z,16Z)/18:1(9Z)); catalysed by Cardiolipin synthase (CMP-forming) (Crls1)

Linked pathways:
Glycolysis via Dihydroxyacetone phosphate

Proteins:
Glycerol-3-phosphate acyltransferase 1, mitochondrial (Gpam, Q61586); Phosphatidylglycerophosphatase and protein-tyrosine phosphatase 1 (Ptpmt1, Q66GT5); CDP-diacylglycerol--glycerol-3-phosphate 3-phosphatidyltransferase, mitochondrial (Pgs1, Q8BHF7); Phosphatidate cytidylyltransferase 2 (Cds2, Q99L43); 1-acyl-sn-glycerol-3-phosphate acyltransferase epsilon (Agpat5, Q9D1E8); Cardiolipin synthase (CMP-forming) (Crls1, Q80ZM8); Glycerol-3-phosphate dehydrogenase [NAD(+)], cytoplasmic (Gpd1, P13707)

Metabolites:
CDP-DG(18:1(11Z)/18:0); CDP-DG(22:5(4Z,7Z,10Z,13Z,16Z)/18:1(9Z)); CL(18:1(11Z)/18:0/22:5(4Z,7Z,10Z,13Z,16Z)/18:1(9Z)); Coenzyme A; Cytidine monophosphate; Cytidine triphosphate; Dihydroxyacetone phosphate; Glycerol 3-phosphate; Hydrogen Ion; LPA(18:1(11Z)/0:0); NAD; NADH; PA(18:1(11Z)/18:0); PG(18:1(11Z)/18:0); PGP(18:1(11Z)/18:0); Phosphate; Pyrophosphate; Stearoyl-CoA; Water; cis-Vaccenoyl-CoA